Methionine and cysteine metabolism in Streptococcus agalactiae GB00279
Subsystem of AGORA2 Streptococcus agalactiae GB00279, a genome-scale metabolic model of Streptococcus agalactiae GB00279, version 2.01. It holds 24 reactions and 30 genes.

1. homoserine O-trans-acetylase (HSERTA), EC 2.3.1.31
   Acetyl-CoA + L-homoserine <-> O-Acetyl-L-homoserine + Coenzyme A  (cytosol)

2. O-Acetyl-L-homoserine acetate-lyase (AHSERL3), EC 2.5.1.49
   O-Acetyl-L-homoserine + Reduced thioredoxin + thiosulfate(2-) <-> Acetate + proton + L-homocysteine + Sulfite + Oxidized thioredoxin  (cytosol)

3. cysteine synthase (Thiosulfate) (CYSS3r), EC 2.5.1.47
   O-Acetyl-L-serine + Reduced thioredoxin + thiosulfate(2-) <-> Acetate + L-cysteine + proton + Sulfite + Oxidized thioredoxin  (cytosol)
   Genes: SAG0323_RS115865

4. Cysteine Desulfhydrase (CYSDS), EC 4.4.1.1
   L-cysteine + Water -> Hydrogen sulfide + Ammonium + Pyruvate  (cytosol)
   Genes: WP_000568321.1 or SAG0323_RS113830

5. cysteine synthase (CYSS), EC 2.5.1.47
   O-Acetyl-L-serine + Hydrogen sulfide -> Acetate + L-cysteine + proton  (cytosol)
   Genes: 1154914.3.1164_5.peg

6. 3-sulfolactate bisulfite-lyase (SLBSL)
   3-Sulfolactate <-> proton + Pyruvate + Sulfite  (cytosol)
   Genes: gloA or SAG0323_RS119750

7. 3-Mercaptopyruvate:Cyanide Sulfurtransferase (HMR_6515), EC 2.8.1.2
   3-mercaptopyruvate + Sulfite -> Pyruvate + thiosulfate(2-)  (cytosol)
   Genes: WP_000009961.1 or SAG0323_RS113435

8. L-methionine-S-oxide reductase, reversible (METSOXR1r), EC 1.8.4.13, 1.8.4.14
   L-Methionine Sulfoxide + Reduced thioredoxin <-> Water + L-methionine + Oxidized thioredoxin  (cytosol)
   Genes: SAG0323_RS119875

9. Methionine Adenosyltransferase (METAT), EC 2.5.1.6
   ATP + Water + L-methionine -> S-Adenosyl-L-methionine + hydrogenphosphate + Diphosphate  (cytosol)
   Genes: SAG0323_RS112515

10. Methyltransferase (5MTHCYST), EC 2.1.1.-
   5 Methyltetrahydropteroyltri L glutamate + S-Adenosyl-L-homocysteine + proton <-> S-Adenosyl-L-methionine + Tetrahydropteroyltri L glutamate  (cytosol)
   Genes: SAG0323_RS120585 or WP_000241559.1

11. S-adenosyl-L-methionine:S-adenosyl-L-methionine 3-amino-3-carboxypropyltransferase (AMTH3A3CPT)
   3 S-Adenosyl-L-methionine <-> 3 5-Methylthioadenosine + 4 proton + Nicotianamine  (cytosol)
   Genes: SAG0323_RS115865

12. homocysteine S-methyltransferase (HCYSMT), EC 2.1.1.10
   S-Adenosyl-L-methionine + L-homocysteine -> S-Adenosyl-L-homocysteine + proton + L-methionine  (cytosol)
   Genes: 1154914.3.1503.peg

13. Adenosylhomocysteinase (AHC), EC 3.3.1.1
   S-Adenosyl-L-homocysteine + Water <-> Adenosine + L-homocysteine  (cytosol)
   Genes: WP_000128170.1 or SAG0323_RS119480 or WP_000158744.1

14. Cystathionine Beta-Synthase (CYSTS), EC 4.2.1.22
   L-homocysteine + L-serine -> L-cystathionine + Water  (cytosol)
   Genes: 1154914.3.1164_5.peg

15. cystathionine b-lyase (CYSTL), EC 4.4.1.8
   L-cystathionine + Water -> L-homocysteine + Ammonium + Pyruvate  (cytosol)
   Genes: 1154914.3.1593_18.peg

16. Homocysteine Methyltransferase (HCYSMT2), EC 2.1.1.10
   L-homocysteine + S-Methyl-L-methionine -> proton + 2 L-methionine  (cytosol)
   Genes: WP_000532340.1 or SAG0323_RS114245

17. 5-MethyltetrahydrofolateL-homocysteine S-methyltransferase (METSr), EC 2.1.1.13
   5-Methyltetrahydrofolate + L-homocysteine <-> proton + L-methionine + 5,6,7,8-Tetrahydrofolate  (cytosol)

18. 5 methyltetrahydropteroyltriglutamate homocysteine S methyltransferase (MTHPTGHM), EC 2.1.1.14
   5 Methyltetrahydropteroyltri L glutamate + L-homocysteine -> L-methionine + Tetrahydropteroyltri L glutamate  (cytosol)
   Genes: 1154914.3.169_18.peg

19. S-adenosylhomocysteine nucleosidase reversible (AHCYSNS_r), EC 3.2.2.9
   S-Adenosyl-L-homocysteine + Water <-> Adenine + S-Ribosyl-L-homocysteine  (cytosol)
   Genes: SAG0323_RS119980 and SAG0323_RS119980

20. S-ribosylhomocysteine cleavage enzyme (RHCCE), EC 4.4.1.21
   S-Ribosyl-L-homocysteine -> 4,5-dihydroxy-2,3-pentanedione + L-homocysteine  (cytosol)
   Genes: SAG0323_RS116005 or WP_000159885.1

21. 3-Mercaptolactate:NAD+ Oxidoreductase (MCLOR), EC 1.1.1.27
   3-Mercaptolactate + Nicotinamide adenine dinucleotide <-> proton + 3-mercaptopyruvate + Nicotinamide adenine dinucleotide - reduced  (cytosol)
   Genes: SAG0323_RS120785 or WP_000197060.1 or QOR44_RS04470 or SAG0323_RS112995

22. 3-Mercaptopyruvate Sulfurtransferase (MCPST), EC 2.8.1.2
   hydrogen cyanide + 3-mercaptopyruvate -> proton + Pyruvate + thiocyanate  (cytosol)
   Genes: WP_000009961.1 or SAG0323_RS113435

23. Serine acetyltransferase (EC 2.3.1.30) (SERATi)
   Acetyl-CoA + L-serine -> O-Acetyl-L-serine + Coenzyme A  (cytosol)
   Genes: 1154914.3.604_1.peg

24. L-Serine Ammonia-Lyase Ec:4.3.1.17 (r0060)
   L-serine -> Ammonium + Pyruvate  (cytosol)
   Genes: SAG0323_RS116710 and SAG0323_RS116715